# Cardiolipin Biosynthesis CL(16:0/19:1(9Z)/16:0/19:1(9Z)) (SMP0671759)

Organism: Acinetobacter baylyi (strain ATCC 33305 / BD413 / ADP1)
Category: Metabolite Pathway / Metabolic
Propagated by homology from SMP0631162

## Summary
Phospholipids are membrane components in E. coli. The major phospholipids of E. coli are phosphatidylethanolamine, phosphatidylglycerol, and cardiolipin. All phospholipids contain sn-glycerol-3-phosphate esterified with fatty acids at the sn-1 and sn-2 positions. The reaction starts from a glycerone phosphate (dihydroxyacetone phosphate) produced in glycolysis. The glycerone phosphate is transformed into an sn-glycerol 3-phosphate (glycerol 3 phosphate) by NADPH-driven glycerol-3-phosphate dehydrogenase. sn-Glycerol 3-phosphate is transformed to a 1-acyl-sn-glycerol 3-phosphate (lysophosphatidic acid). This can be achieved by an sn-glycerol-3-phosphate acyltransferase that interacts either with a long-chain acyl-CoA or with an acyl-[acp]. The 1-acyl-sn-glycerol 3-phosphate is transformed into a 1,2-diacyl-sn-glycerol 3-phosphate (phosphatidic acid) through a 1-acylglycerol-3-phosphate O-acyltransferase. This compound is then converted into a CPD-diacylglycerol through a CTP phosphatidate cytididyltransferase. CPD-diacylglycerol can be transformed either into an L-1-phosphatidylserine or an L-1-phosphatidylglycerol-phosphate through a phosphatidylserine synthase or a phosphatidylglycerophosphate synthase, respectively. The L-1-phosphatidylserine transforms into L-1-phosphatidylethanolamine through a phosphatidylserine decarboxylase. On the other hand, L-1-phosphatidylglycerol-phosphate gets transformed into an L-1-phosphatidyl-glycerol through a phosphatidylglycerophosphatase. These 2 products combine to produce a cardiolipin and an ethanolamine. The L-1 phosphatidyl-glycerol can also interact with cardiolipin synthase resulting in a glycerol and a cardiolipin.